One subsystem of Mada85 (Talon-Jost/SynCom), a genome-scale metabolic model of an organism or community that the file does not name: 8 reactions and 4 genes.

1. ATP:alpha-D-glucose-1-phosphate adenylyltransferase, EC 2.7.7.27
   ATP + Glucose-1-phosphate <-> PPi + ADPglucose  (cytosol)
   Genes: gnl_DSMZ_unitig_0_quiver_consensus_1691709_1692989
   KEGG R00948; MetaNetX MNXR100243

2. alpha-D-Glucose 1-phosphate 1,6-phosphomutase, EC 5.4.2.2, 2.7.5.1
   Glucose-1-phosphate <-> D-glucose-6-phosphate  (cytosol)
   Genes: gnl_DSMZ_unitig_0_quiver_consensus_2338819_2337404 or gnl_DSMZ_unitig_0_quiver_consensus_2406976_2408379
   KEGG R08639; MetaNetX MNXR102548

3. D-Ribose 1,5-phosphomutase, EC 5.4.2.2, 2.7.5.1
   Ribose 1-phosphate <-> ribose-5-phosphate  (cytosol)
   Genes: gnl_DSMZ_unitig_0_quiver_consensus_2338819_2337404 or gnl_DSMZ_unitig_0_quiver_consensus_2406976_2408379
   MetaNetX MNXR106810

4. alpha-D-Hexose 1-phosphate 1,6-phosphomutase, EC 5.4.2.2, 2.7.5.1
   alpha-D-Hexose 1-phosphate <-> alpha-D-Hexose 6-phosphate  (cytosol)
   Genes: gnl_DSMZ_unitig_0_quiver_consensus_2338819_2337404 or gnl_DSMZ_unitig_0_quiver_consensus_2406976_2408379
   KEGG R03319; MetaNetX MNXR108091

5. 1,4-alpha-glucan branching enzyme (glycogen -> bglycogen), EC 2.4.1.18
   branching glycogen -> Glycogen  (cytosol)
   Genes: gnl_DSMZ_unitig_0_quiver_consensus_882978_880846

6. 1,4-alpha-glucan branching enzyme, EC 2.4.1.18
   Amylose <-> Glycogen  (cytosol)
   Genes: gnl_DSMZ_unitig_0_quiver_consensus_882978_880846

7. alpha-D-glucose 1,6-phosphomutase, EC 5.4.2.2, 2.7.5.1
   Glucose-1-phosphate <-> beta-D-Glucose 6-phosphate  (cytosol)
   Genes: gnl_DSMZ_unitig_0_quiver_consensus_2338819_2337404 or gnl_DSMZ_unitig_0_quiver_consensus_2406976_2408379

8. D-Ribose 1,5-phosphomutase, EC 5.4.2.2, 2.7.5.1
   Ribose 1-phosphate <-> alpha-D-Ribose 5-phosphate  (cytosol)
   Genes: gnl_DSMZ_unitig_0_quiver_consensus_2338819_2337404 or gnl_DSMZ_unitig_0_quiver_consensus_2406976_2408379

Subsystem: glycogen biosynthesis I (from ADP-D-Glucose)